Peptide metabolism in Streptococcus agalactiae CCUG 44186
Subsystem of AGORA2 Streptococcus agalactiae CCUG 44186, a genome-scale metabolic model of Streptococcus agalactiae CCUG 44186, version 2.01. It holds 18 reactions and 3 genes.

- L-alanyl-L-aspartate + H2O <=> L-alanine + L-aspartate in the cytosol. Hydrolysis of L-alanyl-L-aspartate (EC 3.4.11.23), encoded by (SAG0074_RS120990 or QOR44_RS04050) or SAG0074_RS119030. MetaNetX MNXR63966.
- L-alanyl-L-glutamine + H2O <=> L-alanine + L-glutamine in the cytosol. Hydrolysis of L-alanyl-L-glutamine (EC 3.4.11.23), encoded by (QOR44_RS04050 or SAG0074_RS120990) or SAG0074_RS119030. MetaNetX MNXR63967.
- L-alanyl-L-glutamate + H2O <=> L-alanine + L-glutamate in the cytosol. Hydrolysis of L-alanyl-L-glutamate (EC 3.4.11.23), encoded by (SAG0074_RS120990 or QOR44_RS04050) or SAG0074_RS119030. MetaNetX MNXR46338.
- L-alanylglycine + H2O <=> L-alanine + Glycine in the cytosol. Hydrolysis of L-alanylglycine (EC 3.4.11.23), encoded by (SAG0074_RS120990 or QOR44_RS04050) or SAG0074_RS119030. MetaNetX MNXR63968.
- L-alanyl-L-histidine + H2O <=> L-alanine + L-histidine in the cytosol. Hydrolysis of L-alanyl-L-histidine (EC 3.4.11.23), encoded by (QOR44_RS04050 or SAG0074_RS120990) or SAG0074_RS119030. MetaNetX MNXR63969.
- L-alanyl-L-leucine + H2O <=> L-alanine + L-leucine in the cytosol. Hydrolysis of L-alanyl-L-leucine (EC 3.4.11.23), encoded by (SAG0074_RS120990 or QOR44_RS04050) or SAG0074_RS119030. MetaNetX MNXR14387.
- L-alanyl-L-threonine + H2O <=> L-alanine + L-threonine in the cytosol. Hydrolysis of L-alanyl-L-threonine (EC 3.4.11.23), encoded by (SAG0074_RS120990 or QOR44_RS04050) or SAG0074_RS119030. MetaNetX MNXR80879.
- H2O + L-methionyl-L-alanine <=> L-alanine + L-methionine in the cytosol. Hydrolysis of L-methionyl-L-alanine (EC 3.4.11.23), encoded by (SAG0074_RS120990 or QOR44_RS04050) or SAG0074_RS119030. MetaNetX MNXR80876.
- Glycyl-L-methionine + H2O <=> Glycine + L-methionine in the cytosol. Hydrolysis of Glycyl-L-methionine (EC 3.4.11.23), encoded by (QOR44_RS04050 or SAG0074_RS120990) or SAG0074_RS119030. MetaNetX MNXR63965.
- Glycyl-L-asparagine + H2O <=> L-asparagine + Glycine in the cytosol. Hydrolysis of Glycyl-L-asparagine (EC 3.4.11.23), encoded by (SAG0074_RS120990 or QOR44_RS04050) or SAG0074_RS119030. MetaNetX MNXR63971.
- Glycyl-L-aspartate + H2O <=> L-aspartate + Glycine in the cytosol. Hydrolysis of Glycyl-L-aspartate (EC 3.4.11.23), encoded by (QOR44_RS04050 or SAG0074_RS120990) or SAG0074_RS119030. MetaNetX MNXR63975.
- Glycyl-L-glutamine + H2O <=> L-glutamine + Glycine in the cytosol. Hydrolysis of Glycyl-L-glutamine (EC 3.4.11.23), encoded by (SAG0074_RS120990 or QOR44_RS04050) or SAG0074_RS119030. MetaNetX MNXR63972.
- Glycyl-L-glutamate + H2O <=> L-glutamate + Glycine in the cytosol. Hydrolysis of Glycyl-L-glutamate (EC 3.4.11.23), encoded by (QOR44_RS04050 or SAG0074_RS120990) or SAG0074_RS119030. MetaNetX MNXR63973.
- Glycylleucine + H2O <=> Glycine + L-leucine in the cytosol. Hydrolysis of Glycylleucine (EC 3.4.11.2), encoded by (QOR44_RS04050 or SAG0074_RS120990) or SAG0074_RS119030. MetaNetX MNXR100349.
- Glycylphenylalanine + H2O <=> Glycine + L-phenylalanine in the cytosol. Hydrolysis of Glycylphenylalanine (EC 3.4.11.2), encoded by (QOR44_RS04050 or SAG0074_RS120990) or SAG0074_RS119030. MetaNetX MNXR100357.
- Glycylproline + H2O <=> Glycine + L-proline in the cytosol. Hydrolysis of Prolylglycine (EC 3.4.13.18), encoded by (SAG0074_RS120990 or QOR44_RS04050) or SAG0074_RS119030. MetaNetX MNXR100360.
- Glycyl-L-tyrosine + H2O <=> Glycine + L-tyrosine in the cytosol. Hydrolysis of Glycyl-L-tyrosine (EC 3.4.11.23), encoded by (SAG0074_RS120990 or QOR44_RS04050) or SAG0074_RS119030. MetaNetX MNXR29607.
- Gly-Cys + H2O => L-cysteine + Glycine in the cytosol. Gly-Cys aminopeptidase, encoded by (QOR44_RS04050 or SAG0074_RS120990) or SAG0074_RS119030. MetaNetX MNXR29604.